One subsystem of Path2Models BMID000000140222, a genome-scale metabolic model of Escherichia coli str. K-12 substr. MG1655: 4 reactions and 6 genes.
The model assigns no subsystems; reactions are grouped by the KEGG pathway of their KEGG reaction, so a group may be only a fragment of its pathway. Arrows are two-way because the pipeline did not curate directions.

reaction | equation | compartment | EC | gene rule | PMID
dTDP-6-deoxy-L-talose:NADP+ 4-oxidoreductase | H(+) + dTDP-4-dehydro-6-deoxy-L-mannose(2-) + NADPH <=> NADP(+) + dTDP-6-deoxy-beta-L-mannose | intracellular | 1.1.1.133, 1.1.1.134 | rfbD [b2040] | -
dTDP-4-dehydro-6-deoxy-D-glucose 3,5-epimerase | dTDP-4-dehydro-6-deoxy-L-mannose(2-) <=> dTDP-4-dehydro-6-deoxy-alpha-D-glucose | intracellular | 5.1.3.13 | rfbC [b2038] | -
dTDPglucose 4,6-hydro-lyase | H2O + dTDP-4-dehydro-6-deoxy-alpha-D-glucose <=> dTDP-alpha-D-glucose | intracellular | 4.2.1.46 | rfbB [b2041] or rffG [b3788] | -
dTTP:alpha-D-glucose-1-phosphate thymidylyltransferase | H(+) + diphosphate(3-) + dTDP-alpha-D-glucose <=> H(+) + dTTP(3-) + alpha-D-glucose 1-phosphate(2-) | intracellular | 2.7.7.24, 2.7.7.33 | rfbA [b2039] or rffH [b3789] | -

Subsystem: Polyketide sugar unit biosynthesis